Mycolic acid biosynthesis - Candidatus Liberibacter asiaticus gxpsy
KEGG pathway laa00074
Organism: Candidatus Liberibacter asiaticus gxpsy (Prokaryotes > Bacteria > Alphaproteobacteria > Liberibacter)
Derived from the reference map by orthology, which does not show that the pathway is active here.
Class: Metabolism > Lipid metabolism

[Reactions]
- Malonyl-CoA + Acyl-carrier protein => Malonyl-[acyl-carrier protein]. Malonyl-CoA + Acyl-carrier protein <=> CoA + Malonyl-[acyl-carrier protein] (R01626, EC 2.3.1.39). Catalysed by [acyl-carrier-protein] S-malonyltransferase: WSI_03275.
- Apo-[acyl-carrier protein] => Acyl-carrier protein. CoA + Apo-[acyl-carrier protein] <=> Adenosine 3',5'-bisphosphate + Acyl-carrier protein (R01625, EC 2.7.8.7). Catalysed by holo-[acyl-carrier protein] synthase: WSI_04020.

[Other genes on the map]
- WSI_03285: acyl carrier protein [K02078]
